Arginine and proline metabolism in Saccharomyces cerevisiae S288C
Subsystem of The Consensus Genome-Scale Metabolic Model of Yeast (hongzhonglu/digital_cell_course), a genome-scale metabolic model of Saccharomyces cerevisiae S288C. It holds 18 reactions and 12 genes.

1. adenosylmethionine decarboxylase (r_0145), EC 4.1.1.50
   H+ + S-adenosyl-L-methionine => CO2 + S-adenosylmethioninamine  (cytoplasm)
   Genes: SPE2 [YOL052C]
   Evidence: PMID 3087344

2. spermidine synthase (r_1001), EC 2.5.1.16
   putrescine + S-adenosylmethioninamine => 5'-S-methyl-5'-thioadenosine + H+ + spermidine  (cytoplasm)
   Genes: SPE3 [YPR069C]

3. deoxyhypusine synthase, cytosolic/mitochondrial (r_0331), EC 2.5.1.46
   H2O [cytoplasm] + spermidine [cytoplasm] + ubiquinone-6 [mitochondrion] => 4-aminobutanal [cytoplasm] + trimethylenediamine [cytoplasm] + ubiquinol-6 [mitochondrion]
   Genes: DYS1 [YHR068W]

4. spermine synthase (r_1002), EC 2.5.1.22
   S-adenosylmethioninamine + spermidine => 5'-S-methyl-5'-thioadenosine + H+ + spermine  (cytoplasm)
   Genes: SPE4 [YLR146C]

5. poylamine oxidase (r_0937), EC 1.5.3.17
   H2O + oxygen + spermine => 3-aminopropanal + hydrogen peroxide + spermidine  (cytoplasm)
   Genes: FMS1 [YMR020W]
   Evidence: PMID 12670477

6. spermidine acetyltransferase (r_2050)
   acetyl-CoA + spermidine => CoA + H+ + N(1)-acetylspermidine  (cytoplasm)

7. diamine transaminase (r_1739)
   acetyl-CoA + spermine => CoA + H+ + N(1)-acetylspermine  (cytoplasm)
   Genes: PAA1 [YDR071C]

8. L-erythro-4-hydroxyglutamate:2-oxoglutarate aminotransferase (r_0681), EC 2.6.1.1
   2-oxoglutarate + erythro-4-hydroxy-L-glutamic acid => 4-hydroxy-2-oxoglutarate + L-glutamate  (cytoplasm)
   Genes: AAT2 [YLR027C]

9. glutamate 5-kinase (r_0468), EC 2.7.2.11
   ATP + L-glutamate => ADP + L-gamma-glutamyl phosphate  (cytoplasm)
   Genes: PRO1 [YDR300C]

10. glutamate-5-semialdehyde dehydrogenase (r_0473), EC 1.2.1.41
   H+ + L-gamma-glutamyl phosphate + NADPH => L-glutamic 5-semialdehyde + NADP(+) + phosphate  (cytoplasm)
   Genes: PRO2 [YOR323C]

11. L-glutamate 5-semialdehyde dehydratase (r_1887)
   L-glutamic 5-semialdehyde <=> 1-pyrroline-5-carboxylate + H+ + H2O  (cytoplasm)

12. pyrroline-5-carboxylate reductase (r_0957), EC 1.5.1.2
   1-pyrroline-5-carboxylate + 2 H+ + NADPH => L-proline + NADP(+)  (cytoplasm)
   Genes: PRO3 [YER023W]

13. L-erythro-4-hydroxyglutamate:2-oxoglutarate aminotransferase (r_0683), EC 2.6.1.1
   2-oxoglutarate + erythro-4-hydroxy-L-glutamic acid => 4-hydroxy-2-oxoglutarate + L-glutamate  (peroxisome)
   Genes: AAT2 [YLR027C]

14. ornithine decarboxylase (r_0817), EC 4.1.1.17
   H+ + ornithine => CO2 + putrescine  (cytoplasm)
   Genes: SPE1 [YKL184W]

15. ornithine transaminase (r_0819), EC 2.6.1.13
   2-oxoglutarate + ornithine => L-glutamate + L-glutamic 5-semialdehyde  (cytoplasm)
   Genes: CAR2 [YLR438W]

16. L-1-pyrroline-3-hydroxy-5-carboxylate spontaneous conversion to L-4-hydroxyglutamate semialdehyde (r_1871)
   1-pyrroline-3-hydroxy-5-carboxylic acid + H+ + H2O => L-4-hydroxyglutamic semialdehyde  (mitochondrion)

17. R07420 (r_4363)
   N-phosphocreatine => phosphate + creatinine  (cytoplasm)
   Note: added after the Biolog update (PR #149); seed:rxn05129;N-phosphocreatine_P Source

18. ATP:L-arginine Nomega-phosphotransferase (r_4366), EC 2.7.3.3
   ADP + H+ + N(omega)-phospho-L-arginine <=> ATP + L-arginine  (cytoplasm)
   Note: added after the Biolog update (PR #149); rhea:22940;N(omega)-phospho-L-arginine_P Source

Genes: SPE2, DYS1, PRO1, PRO2, AAT2, SPE1, CAR2, FMS1, PRO3, SPE3, SPE4, PAA1